tarmodel2 (hongzhonglu/AlphaGEM): Transport [ce, erm]
Organism: an organism or community that the file does not name
60 reactions and 3 genes.

- 1-phosphatidyl-1D-myo-inositol (1-16:0, 2-16:1) [erm] ⇌ 1-phosphatidyl-1D-myo-inositol (1-16:0, 2-16:1) [ce]. 1-phosphatidyl-1D-myo-inositol (1-16:0, 2-16:1) transport, ER membrane-cell envelope, no gene assigned.
- 1-phosphatidyl-1D-myo-inositol (1-16:1, 2-16:1) [erm] ⇌ 1-phosphatidyl-1D-myo-inositol (1-16:1, 2-16:1) [ce]. 1-phosphatidyl-1D-myo-inositol (1-16:1, 2-16:1) transport, ER membrane-cell envelope, no gene assigned.
- 1-phosphatidyl-1D-myo-inositol (1-18:0, 2-16:1) [erm] ⇌ 1-phosphatidyl-1D-myo-inositol (1-18:0, 2-16:1) [ce]. 1-phosphatidyl-1D-myo-inositol (1-18:0, 2-16:1) transport, ER membrane-cell envelope, no gene assigned.
- 1-phosphatidyl-1D-myo-inositol (1-18:1, 2-16:1) [erm] ⇌ 1-phosphatidyl-1D-myo-inositol (1-18:1, 2-16:1) [ce]. 1-phosphatidyl-1D-myo-inositol (1-18:1, 2-16:1) transport, ER membrane-cell envelope, no gene assigned.
- 1-phosphatidyl-1D-myo-inositol (1-16:0, 2-18:1) [erm] ⇌ 1-phosphatidyl-1D-myo-inositol (1-16:0, 2-18:1) [ce]. 1-phosphatidyl-1D-myo-inositol (1-16:0, 2-18:1) transport, ER membrane-cell envelope, no gene assigned.
- 1-phosphatidyl-1D-myo-inositol (1-16:1, 2-18:1) [erm] ⇌ 1-phosphatidyl-1D-myo-inositol (1-16:1, 2-18:1) [ce]. 1-phosphatidyl-1D-myo-inositol (1-16:1, 2-18:1) transport, ER membrane-cell envelope, no gene assigned.
- 1-phosphatidyl-1D-myo-inositol (1-18:0, 2-18:1) [erm] ⇌ 1-phosphatidyl-1D-myo-inositol (1-18:0, 2-18:1) [ce]. 1-phosphatidyl-1D-myo-inositol (1-18:0, 2-18:1) transport, ER membrane-cell envelope, no gene assigned.
- 1-phosphatidyl-1D-myo-inositol (1-18:1, 2-18:1) [erm] ⇌ 1-phosphatidyl-1D-myo-inositol (1-18:1, 2-18:1) [ce]. 1-phosphatidyl-1D-myo-inositol (1-18:1, 2-18:1) transport, ER membrane-cell envelope, no gene assigned.
- phosphatidylcholine (1-16:0, 2-16:1) [erm] ⇌ phosphatidylcholine (1-16:0, 2-16:1) [ce]. phosphatidylcholine (1-16:0, 2-16:1) transport, ER membrane-cell envelope, no gene assigned.
- phosphatidylcholine (1-16:1, 2-16:1) [erm] ⇌ phosphatidylcholine (1-16:1, 2-16:1) [ce]. phosphatidylcholine (1-16:1, 2-16:1) transport, ER membrane-cell envelope, no gene assigned.
- phosphatidylcholine (1-18:0, 2-16:1) [erm] ⇌ phosphatidylcholine (1-18:0, 2-16:1) [ce]. phosphatidylcholine (1-18:0, 2-16:1) transport, ER membrane-cell envelope, no gene assigned.
- phosphatidylcholine (1-18:1, 2-16:1) [erm] ⇌ phosphatidylcholine (1-18:1, 2-16:1) [ce]. phosphatidylcholine (1-18:1, 2-16:1) transport, ER membrane-cell envelope, no gene assigned.
- phosphatidylcholine (1-16:0, 2-18:1) [erm] ⇌ phosphatidylcholine (1-16:0, 2-18:1) [ce]. phosphatidylcholine (1-16:0, 2-18:1) transport, ER membrane-cell envelope, no gene assigned.
- phosphatidylcholine (1-16:1, 2-18:1) [erm] ⇌ phosphatidylcholine (1-16:1, 2-18:1) [ce]. phosphatidylcholine (1-16:1, 2-18:1) transport, ER membrane-cell envelope, no gene assigned.
- phosphatidylcholine (1-18:0, 2-18:1) [erm] ⇌ phosphatidylcholine (1-18:0, 2-18:1) [ce]. phosphatidylcholine (1-18:0, 2-18:1) transport, ER membrane-cell envelope, no gene assigned.
- phosphatidylcholine (1-18:1, 2-18:1) [erm] ⇌ phosphatidylcholine (1-18:1, 2-18:1) [ce]. phosphatidylcholine (1-18:1, 2-18:1) transport, ER membrane-cell envelope, no gene assigned.
- phosphatidylethanolamine (1-16:0, 2-16:1) [erm] ⇌ phosphatidylethanolamine (1-16:0, 2-16:1) [ce]. phosphatidylethanolamine (1-16:0, 2-16:1) transport, ER membrane-cell envelope, encoded by Q5ADR3.
- phosphatidylethanolamine (1-16:1, 2-16:1) [erm] ⇌ phosphatidylethanolamine (1-16:1, 2-16:1) [ce]. phosphatidylethanolamine (1-16:1, 2-16:1) transport, ER membrane-cell envelope, encoded by Q5ADR3.
- phosphatidylethanolamine (1-18:0, 2-16:1) [erm] ⇌ phosphatidylethanolamine (1-18:0, 2-16:1) [ce]. phosphatidylethanolamine (1-18:0, 2-16:1) transport, ER membrane-cell envelope, encoded by Q5ADR3.
- phosphatidylethanolamine (1-18:1, 2-16:1) [erm] ⇌ phosphatidylethanolamine (1-18:1, 2-16:1) [ce]. phosphatidylethanolamine (1-18:1, 2-16:1) transport, ER membrane-cell envelope, encoded by Q5ADR3.
- phosphatidylethanolamine (1-16:0, 2-18:1) [erm] ⇌ phosphatidylethanolamine (1-16:0, 2-18:1) [ce]. phosphatidylethanolamine (1-16:0, 2-18:1) transport, ER membrane-cell envelope, encoded by Q5ADR3.
- phosphatidylethanolamine (1-16:1, 2-18:1) [erm] ⇌ phosphatidylethanolamine (1-16:1, 2-18:1) [ce]. phosphatidylethanolamine (1-16:1, 2-18:1) transport, ER membrane-cell envelope, encoded by Q5ADR3.
- phosphatidylethanolamine (1-18:0, 2-18:1) [erm] ⇌ phosphatidylethanolamine (1-18:0, 2-18:1) [ce]. phosphatidylethanolamine (1-18:0, 2-18:1) transport, ER membrane-cell envelope, encoded by Q5ADR3.
- phosphatidylethanolamine (1-18:1, 2-18:1) [erm] ⇌ phosphatidylethanolamine (1-18:1, 2-18:1) [ce]. phosphatidylethanolamine (1-18:1, 2-18:1) transport, ER membrane-cell envelope, encoded by Q5ADR3.
- phosphatidyl-L-serine (1-16:0, 2-16:1) [erm] ⇌ phosphatidyl-L-serine (1-16:0, 2-16:1) [ce]. phosphatidyl-L-serine (1-16:0, 2-16:1) transport, ER membrane-cell envelope, encoded by Q5ABA1 or A0A1D8PDD2.
- phosphatidyl-L-serine (1-16:1, 2-16:1) [erm] ⇌ phosphatidyl-L-serine (1-16:1, 2-16:1) [ce]. phosphatidyl-L-serine (1-16:1, 2-16:1) transport, ER membrane-cell envelope, encoded by Q5ABA1 or A0A1D8PDD2.
- phosphatidyl-L-serine (1-18:0, 2-16:1) [erm] ⇌ phosphatidyl-L-serine (1-18:0, 2-16:1) [ce]. phosphatidyl-L-serine (1-18:0, 2-16:1) transport, ER membrane-cell envelope, encoded by Q5ABA1 or A0A1D8PDD2.
- phosphatidyl-L-serine (1-18:1, 2-16:1) [erm] ⇌ phosphatidyl-L-serine (1-18:1, 2-16:1) [ce]. phosphatidyl-L-serine (1-18:1, 2-16:1) transport, ER membrane-cell envelope, encoded by Q5ABA1 or A0A1D8PDD2.
- phosphatidyl-L-serine (1-16:0, 2-18:1) [erm] ⇌ phosphatidyl-L-serine (1-16:0, 2-18:1) [ce]. phosphatidyl-L-serine (1-16:0, 2-18:1) transport, ER membrane-cell envelope, encoded by Q5ABA1 or A0A1D8PDD2.
- phosphatidyl-L-serine (1-16:1, 2-18:1) [erm] ⇌ phosphatidyl-L-serine (1-16:1, 2-18:1) [ce]. phosphatidyl-L-serine (1-16:1, 2-18:1) transport, ER membrane-cell envelope, encoded by Q5ABA1 or A0A1D8PDD2.
- phosphatidyl-L-serine (1-18:0, 2-18:1) [erm] ⇌ phosphatidyl-L-serine (1-18:0, 2-18:1) [ce]. phosphatidyl-L-serine (1-18:0, 2-18:1) transport, ER membrane-cell envelope, encoded by Q5ABA1 or A0A1D8PDD2.
- phosphatidyl-L-serine (1-18:1, 2-18:1) [erm] ⇌ phosphatidyl-L-serine (1-18:1, 2-18:1) [ce]. phosphatidyl-L-serine (1-18:1, 2-18:1) transport, ER membrane-cell envelope, encoded by Q5ABA1 or A0A1D8PDD2.
- lignoceric acid [ce] ⇌ lignoceric acid [erm]. lignoceric acid transport, cell envelope-ER membrane, no gene assigned. MetaNetX MNXR128298.
- cerotic acid [ce] ⇌ cerotic acid [erm]. cerotic acid transport, cell envelope-ER membrane, no gene assigned. MetaNetX MNXR136128.
- phosphatidate (1-16:0, 2-16:1) [ce] ⇌ phosphatidate (1-16:0, 2-16:1) [erm]. phosphatidate (1-16:0, 2-16:1) transport, cell envelope-ER membrane, no gene assigned.
- phosphatidate (1-16:1, 2-16:1) [ce] ⇌ phosphatidate (1-16:1, 2-16:1) [erm]. phosphatidate (1-16:1, 2-16:1) transport, cell envelope-ER membrane, no gene assigned.
- phosphatidate (1-18:0, 2-16:1) [ce] ⇌ phosphatidate (1-18:0, 2-16:1) [erm]. phosphatidate (1-18:0, 2-16:1) transport, cell envelope-ER membrane, no gene assigned.
- phosphatidate (1-18:1, 2-16:1) [ce] ⇌ phosphatidate (1-18:1, 2-16:1) [erm]. phosphatidate (1-18:1, 2-16:1) transport, cell envelope-ER membrane, no gene assigned.
- phosphatidate (1-16:0, 2-18:1) [ce] ⇌ phosphatidate (1-16:0, 2-18:1) [erm]. phosphatidate (1-16:0, 2-18:1) transport, cell envelope-ER membrane, no gene assigned.
- phosphatidate (1-16:1, 2-18:1) [ce] ⇌ phosphatidate (1-16:1, 2-18:1) [erm]. phosphatidate (1-16:1, 2-18:1) transport, cell envelope-ER membrane, no gene assigned.
- phosphatidate (1-18:0, 2-18:1) [ce] ⇌ phosphatidate (1-18:0, 2-18:1) [erm]. phosphatidate (1-18:0, 2-18:1) transport, cell envelope-ER membrane, no gene assigned.
- phosphatidate (1-18:1, 2-18:1) [ce] ⇌ phosphatidate (1-18:1, 2-18:1) [erm]. phosphatidate (1-18:1, 2-18:1) transport, cell envelope-ER membrane, no gene assigned.
- 1-phosphatidyl-1D-myo-inositol 4-phosphate (1-16:0, 2-16:1) [ce] ⇌ 1-phosphatidyl-1D-myo-inositol 4-phosphate (1-16:0, 2-16:1) [erm]. 1-phosphatidyl-1D-myo-inositol 4-phosphate (1-16:0, 2-16:1) transport, cell envelope-ER membrane, no gene assigned.
- 1-phosphatidyl-1D-myo-inositol 4-phosphate (1-16:1, 2-16:1) [ce] ⇌ 1-phosphatidyl-1D-myo-inositol 4-phosphate (1-16:1, 2-16:1) [erm]. 1-phosphatidyl-1D-myo-inositol 4-phosphate (1-16:1, 2-16:1) transport, cell envelope-ER membrane, no gene assigned.
- 1-phosphatidyl-1D-myo-inositol 4-phosphate (1-18:0, 2-16:1) [ce] ⇌ 1-phosphatidyl-1D-myo-inositol 4-phosphate (1-18:0, 2-16:1) [erm]. 1-phosphatidyl-1D-myo-inositol 4-phosphate (1-18:0, 2-16:1) transport, cell envelope-ER membrane, no gene assigned.
- 1-phosphatidyl-1D-myo-inositol 4-phosphate (1-18:1, 2-16:1) [ce] ⇌ 1-phosphatidyl-1D-myo-inositol 4-phosphate (1-18:1, 2-16:1) [erm]. 1-phosphatidyl-1D-myo-inositol 4-phosphate (1-18:1, 2-16:1) transport, cell envelope-ER membrane, no gene assigned.
- 1-phosphatidyl-1D-myo-inositol 4-phosphate (1-16:0, 2-18:1) [ce] ⇌ 1-phosphatidyl-1D-myo-inositol 4-phosphate (1-16:0, 2-18:1) [erm]. 1-phosphatidyl-1D-myo-inositol 4-phosphate (1-16:0, 2-18:1) transport, cell envelope-ER membrane, no gene assigned.
- 1-phosphatidyl-1D-myo-inositol 4-phosphate (1-16:1, 2-18:1) [ce] ⇌ 1-phosphatidyl-1D-myo-inositol 4-phosphate (1-16:1, 2-18:1) [erm]. 1-phosphatidyl-1D-myo-inositol 4-phosphate (1-16:1, 2-18:1) transport, cell envelope-ER membrane, no gene assigned.
- 1-phosphatidyl-1D-myo-inositol 4-phosphate (1-18:0, 2-18:1) [ce] ⇌ 1-phosphatidyl-1D-myo-inositol 4-phosphate (1-18:0, 2-18:1) [erm]. 1-phosphatidyl-1D-myo-inositol 4-phosphate (1-18:0, 2-18:1) transport, cell envelope-ER membrane, no gene assigned.
- 1-phosphatidyl-1D-myo-inositol 4-phosphate (1-18:1, 2-18:1) [ce] ⇌ 1-phosphatidyl-1D-myo-inositol 4-phosphate (1-18:1, 2-18:1) [erm]. 1-phosphatidyl-1D-myo-inositol 4-phosphate (1-18:1, 2-18:1) transport, cell envelope-ER membrane, no gene assigned.
- 1-phosphatidyl-1D-myo-inositol 4,5-bisphosphate (1-16:0, 2-16:1) [ce] ⇌ 1-phosphatidyl-1D-myo-inositol 4,5-bisphosphate (1-16:0, 2-16:1) [erm]. 1-phosphatidyl-1D-myo-inositol 4,5-bisphosphate (1-16:0, 2-16:1) transport, cell envelope-ER membrane, no gene assigned.
- 1-phosphatidyl-1D-myo-inositol 4,5-bisphosphate (1-16:1, 2-16:1) [ce] ⇌ 1-phosphatidyl-1D-myo-inositol 4,5-bisphosphate (1-16:1, 2-16:1) [erm]. 1-phosphatidyl-1D-myo-inositol 4,5-bisphosphate (1-16:1, 2-16:1) transport, cell envelope-ER membrane, no gene assigned.
- 1-phosphatidyl-1D-myo-inositol 4,5-bisphosphate (1-18:0, 2-16:1) [ce] ⇌ 1-phosphatidyl-1D-myo-inositol 4,5-bisphosphate (1-18:0, 2-16:1) [erm]. 1-phosphatidyl-1D-myo-inositol 4,5-bisphosphate (1-18:0, 2-16:1) transport, cell envelope-ER membrane, no gene assigned.
- 1-phosphatidyl-1D-myo-inositol 4,5-bisphosphate (1-18:1, 2-16:1) [ce] ⇌ 1-phosphatidyl-1D-myo-inositol 4,5-bisphosphate (1-18:1, 2-16:1) [erm]. 1-phosphatidyl-1D-myo-inositol 4,5-bisphosphate (1-18:1, 2-16:1) transport, cell envelope-ER membrane, no gene assigned.
- 1-phosphatidyl-1D-myo-inositol 4,5-bisphosphate (1-16:0, 2-18:1) [ce] ⇌ 1-phosphatidyl-1D-myo-inositol 4,5-bisphosphate (1-16:0, 2-18:1) [erm]. 1-phosphatidyl-1D-myo-inositol 4,5-bisphosphate (1-16:0, 2-18:1) transport, cell envelope-ER membrane, no gene assigned.
- 1-phosphatidyl-1D-myo-inositol 4,5-bisphosphate (1-16:1, 2-18:1) [ce] ⇌ 1-phosphatidyl-1D-myo-inositol 4,5-bisphosphate (1-16:1, 2-18:1) [erm]. 1-phosphatidyl-1D-myo-inositol 4,5-bisphosphate (1-16:1, 2-18:1) transport, cell envelope-ER membrane, no gene assigned.
- 1-phosphatidyl-1D-myo-inositol 4,5-bisphosphate (1-18:0, 2-18:1) [ce] ⇌ 1-phosphatidyl-1D-myo-inositol 4,5-bisphosphate (1-18:0, 2-18:1) [erm]. 1-phosphatidyl-1D-myo-inositol 4,5-bisphosphate (1-18:0, 2-18:1) transport, cell envelope-ER membrane, no gene assigned.
- 1-phosphatidyl-1D-myo-inositol 4,5-bisphosphate (1-18:1, 2-18:1) [ce] ⇌ 1-phosphatidyl-1D-myo-inositol 4,5-bisphosphate (1-18:1, 2-18:1) [erm]. 1-phosphatidyl-1D-myo-inositol 4,5-bisphosphate (1-18:1, 2-18:1) transport, cell envelope-ER membrane, no gene assigned.
- zymosteryl palmitoleate [erm] ⇌ zymosteryl palmitoleate [ce]. zymosteryl palmitoleate transport, ER membrane-cell envelope, no gene assigned.
- zymosteryl oleate [erm] ⇌ zymosteryl oleate [ce]. zymosteryl oleate transport, ER membrane-cell envelope, no gene assigned.

Genes: Q5ADR3, Q5ABA1, A0A1D8PDD2